72759.16 (emmamglass/PATHGENN): Glycerolipid metabolism
Organism: Staphylococcus aureus
9 reactions and 17 genes.
The model file names no subsystems; reactions are grouped by the subsystem or pathway that their identifiers have in BiGG, VMH, KEGG or MetaCyc, so a group may be only a fragment of its pathway.
Gene identifiers with a prefix, such as sau:SA1924, appear to be sequence matches in KEGG and can belong to other species.

1. D-Glyceraldehyde:Nad+ Oxidoreductase, EC 1.2.1.3
   D-Glyceraldehyde + H2O + NAD -> Glycerate + NADH + 2 H+  (cytosol)
   Genes: sau:SA1924 or sau:SA0162 or sau:SA1736

2. Triacylglycerol acylhydrolase, EC 3.1.1.3
   Triglyceride + H2O <-> 1,2-Diacyl-sn-glycerol + H+ + Fatty acid  (cytosol)
   Genes: sau:SA2463 or sau:SA0309

3. Diacylglycerol Acylhydrolase, EC 3.1.1.3, 3.1.1.79
   1,2-Diacyl-sn-glycerol + H2O <-> Carboxylic acid + Glyceride + H+  (cytosol)
   Genes: sau:SA2463 or sau:SA0309

4. Monoacylglycerol Acylhydrolase, EC 3.1.1.23, 3.1.1.79
   H2O + Glyceride <-> Carboxylic acid + H+ + Glycerol  (cytosol)
   Genes: thb:N186_08475 or snl:BJD96_10735 or dmt:DESME_01210

5. ATP:glycerol 3-phosphotransferase, EC 2.7.1.30
   Glycerol + ATP <-> ADP + H+ + Glycerol-3-phosphate  (cytosol)
   Genes: sauc:CA347_1217

6. Phosphatidylglycerol:Membrane-Derived-Oligosaccharide-D-Glucose Glycerophosphotransferase, EC 2.7.8.20
   Phosphatidylglycerol + Diglucosyl-diacylglycerol <-> Glycerophosphoglycoglycerolipid + 1,2-Diacyl-sn-glycerol  (cytosol)
   Genes: orn:DV701_17895 or sau:SA0674

7. UDPglucose:1,2-diacylglycerol 3-D-glucosyltransferase, EC 2.4.1.157, 2.4.1.336
   UDP-glucose + 1,2-Diacyl-sn-glycerol <-> Glcbeta1->3acyl2Gro + UDP  (cytosol)
   Genes: sau:SA0875 or mbf:BHV42_03375 or mpz:Marpi_0366

8. Diglucosyl diacylglycerol synthase, EC 2.4.1.-, 2.4.1.315
   Glcbeta1->3acyl2Gro + UDP-glucose <-> Diglucosyl-diacylglycerol + UDP  (cytosol)
   Genes: sau:SA0875

9. ATP:1,2-diacylglycerol 3-phosphotransferase, EC 2.7.1.107
   ATP + 1,2-Diacyl-sn-glycerol <-> ADP + H+ + 1,2-diacyl-sn-glycerol 3-phosphate  (cytosol)
   Genes: pswu:SY83_10295 or apr:Apre_0330 or sau:SA1714